Metabolic pathways - Colletes gigas (part 3 of 9)
KEGG pathway cgig01100
Organism: Colletes gigas (Eukaryotes > Animals > Insects > Hymenoptera)
Derived from the reference map by orthology, which does not show that the pathway is active here.

[Sphingosine biosynthesis (module M00099, complete in this genome)]
(2) 3-Dehydrosphinganine <=> Sphinganine. Sphinganine + NADP+ <=> 3-Dehydrosphinganine + NADPH + H+ (R02978, EC 1.1.1.102). Catalysed by 3-dehydrosphinganine reductase: Kdsr (122400441).
(3) Sphinganine <=> Dihydroceramide. Acyl-CoA + Sphinganine <=> CoA + Dihydroceramide (R06517, EC 2.3.1.291). Catalysed by sphingoid base N-palmitoyltransferase: schlank (122400982).
(4) Dihydroceramide <=> N-Acylsphingosine. Dihydroceramide + 2 Ferrocytochrome b5 + Oxygen + 2 H+ <=> N-Acylsphingosine + 2 Ferricytochrome b5 + 2 H2O (R06519, EC 1.14.19.17). Catalysed by sphingolipid 4-desaturase/C4-monooxygenase: ifc (122395663).
(5) N-Acylsphingosine <=> Sphingosine. N-Acylsphingosine + H2O <=> Fatty acid + Sphingosine (R01494, EC 3.5.1.23). Catalysed by alkaline ceramidase: bwa (122399958); neutral ceramidase: CDase (122396425).

[N-glycan precursor trimming (module M00073, complete in this genome)]
(1) (Glc)3 (GlcNAc)2 (Man)9 (Asn)1 <=> (Glc)2 (GlcNAc)2 (Man)9 (Asn)1. H2O + G00009 <=> beta-D-Glucose + G00171 (R05979, EC 3.2.1.106). Catalysed by mannosyl-oligosaccharide glucosidase: GCS1 (122405190).
(2) (Glc)2 (GlcNAc)2 (Man)9 (Asn)1 <=> (Glc)1 (GlcNAc)2 (Man)9 (Asn)1. H2O + G00171 <=> D-Glucose + G00010 (R05980, EC 3.2.1.207). Catalysed by mannosyl-oligosaccharide alpha-1,3-glucosidase: GCS2alpha (122399913).
(3) (Glc)1 (GlcNAc)2 (Man)9 (Asn)1 <=> (GlcNAc)2 (Man)9 (Asn)1. H2O + G00010 <=> D-Glucose + G00011 (R05981, EC 3.2.1.207). Catalysed by mannosyl-oligosaccharide alpha-1,3-glucosidase: GCS2alpha.
(4) (GlcNAc)2 (Man)9 (Asn)1 <=> (GlcNAc)2 (Man)8 (Asn)1. H2O + G00011 <=> D-Mannose + G10694 (R06722, EC 3.2.1.209). Catalysed by endoplasmic reticulum Man9GlcNAc2 1,2-alpha-mannosidase: alpha-Man-Ib (122402115).
(5) (GlcNAc)2 (Man)8 (Asn)1 <=> (GlcNAc)2 (Man)5 (Asn)1. G10694 + 3 H2O <=> G00012 + 3 D-Mannose (R12479, EC 3.2.1.113). Catalysed by mannosyl-oligosaccharide alpha-1,2-mannosidase: alpha-Man-Ia (122401899).

[Molybdenum cofactor biosynthesis, GTP => molybdenum cofactor (module M00880, complete in this genome)]
(1) GTP <=> (8S)-3',8-Cyclo-7,8-dihydroguanosine 5'-triphosphate. GTP + S-Adenosyl-L-methionine + Reduced acceptor <=> (8S)-3',8-Cyclo-7,8-dihydroguanosine 5'-triphosphate + 5'-Deoxyadenosine + L-Methionine + Acceptor (R09394, EC 4.1.99.22). Catalysed by GTP 3',8-cyclase / cyclic pyranopterin monophosphate synthase: Mocs1 (122397709).
(2) (8S)-3',8-Cyclo-7,8-dihydroguanosine 5'-triphosphate <=> Precursor Z. (8S)-3',8-Cyclo-7,8-dihydroguanosine 5'-triphosphate + H2O <=> Precursor Z + Diphosphate (R11372, EC 4.6.1.17). Catalysed by GTP 3',8-cyclase / cyclic pyranopterin monophosphate synthase: Mocs1.
(3) Precursor Z <=> Molybdopterin. Precursor Z + 2 Thiocarboxy-[sulfur-carrier protein] <=> Molybdopterin + 2 Sulfur-carrier protein (R09395, EC 2.8.1.12). Catalysed by molybdopterin synthase catalytic subunit: Mocs2B (122398930).
(4) Molybdopterin <=> Adenylated molybdopterin. ATP + Molybdopterin <=> Diphosphate + Adenylated molybdopterin (R09726, EC 2.7.7.75). Catalysed by gephyrin: cin (122399632).
(5) Adenylated molybdopterin <=> Molybdoenzyme molybdenum cofactor. Adenylated molybdopterin + Molybdate <=> Molybdoenzyme molybdenum cofactor + AMP + H2O (R09735, EC 2.10.1.1). Catalysed by gephyrin: cin.

[Guanine ribonucleotide degradation, GMP => Urate (module M00959, complete in this genome)]
(1) GMP <=> Guanosine. GMP + H2O <=> Guanosine + Orthophosphate (R01227, EC 3.1.3.5). Catalysed by 5'-nucleotidase: Nt5b; 5'-nucleotidase: 122402499.
(2) Guanosine <=> Guanine. Guanosine + Orthophosphate <=> Guanine + alpha-D-Ribose 1-phosphate (R02147, EC 2.4.2.1). Catalysed by purine-nucleoside phosphorylase: 122403821.
(3) Guanine <=> Xanthine. Guanine + H2O <=> Xanthine + Ammonia (R01676, EC 3.5.4.3). Catalysed by guanine deaminase: DhpD (122402808).
(4) Xanthine <=> Urate. Reaction R02103 (ry, 122401038), as in step 7 of module M00958. Alternatively: Reaction R02107 (ry, 122401038), as in step 7 of module M00958.

[Methionine degradation (module M00035, complete in this genome)]
(1) L-Methionine <=> S-Adenosyl-L-methionine. Orthophosphate + Diphosphate + S-Adenosyl-L-methionine <=> ATP + L-Methionine + H2O (R00177, EC 2.5.1.6). Catalysed by S-adenosylmethionine synthetase: Sam-S (122403071).
(2) S-Adenosyl-L-methionine <=> S-Adenosyl-L-homocysteine. S-Adenosyl-L-methionine + DNA cytosine <=> S-Adenosyl-L-homocysteine + 5-Methylcytosine in DNA (R04858, EC 2.1.1.37). Catalysed by DNA (cytosine-5)-methyltransferase 1: 122403527, Dnmt1a (122404895).
(3) S-Adenosyl-L-homocysteine <=> L-Homocysteine. S-Adenosyl-L-homocysteine + H2O <=> Adenosine + L-Homocysteine (R00192, EC 3.13.2.1). Catalysed by adenosylhomocysteinase: 122399987, Ahcy (122404948).
(4) L-Serine + L-Homocysteine <=> L-Cystathionine. L-Serine + L-Homocysteine <=> L-Cystathionine + H2O (R01290, EC 4.2.1.22). Catalysed by cystathionine beta-synthase: Cbs (122402088).

[Adenine ribonucleotide biosynthesis, IMP => ADP,ATP (module M00049, complete in this genome)]
(1) IMP <=> N6-(1,2-Dicarboxyethyl)-AMP. GTP + IMP + L-Aspartate <=> GDP + Orthophosphate + N6-(1,2-Dicarboxyethyl)-AMP (R01135, EC 6.3.4.4). Catalysed by adenylosuccinate synthase: Adss (122397279).
(2) N6-(1,2-Dicarboxyethyl)-AMP <=> AMP. N6-(1,2-Dicarboxyethyl)-AMP <=> Fumarate + AMP (R01083, EC 4.3.2.2). Catalysed by adenylosuccinate lyase: Adsl.
(3) AMP => ADP. ATP + AMP <=> 2 ADP (R00127, EC 2.7.4.3). Catalysed by adenylate kinase: 122398465, Ak1 (122403011), Ak2 (122404051); adenylate kinase: Ak6 (122400359). Alternatively: Nucleoside triphosphate + AMP <=> NDP + ADP (R00333, EC 2.7.4.10). Catalysed by nucleoside-triphosphate--adenylate kinase: Ak3 (122404811).
(4) ADP <=> ATP. ATP + NDP <=> ADP + Nucleoside triphosphate (R00331, EC 2.7.4.6). Catalysed by nucleoside-diphosphate kinase: awd, nmdyn-D7, 122400884.

[Inositol phosphate metabolism, PI=> PIP2 => Ins(1,4,5)P3 => Ins(1,3,4,5)P4 (module M00130, complete in this genome)]
(1) 1-Phosphatidyl-D-myo-inositol <=> 1-Phosphatidyl-1D-myo-inositol 4-phosphate. ATP + 1-Phosphatidyl-D-myo-inositol <=> ADP + 1-Phosphatidyl-1D-myo-inositol 4-phosphate (R03361, EC 2.7.1.67). Catalysed by phosphatidylinositol 4-kinase A: Pi4KIIIalpha (122396487); phosphatidylinositol 4-kinase type 2: Pi4KIIalpha (122394872); phosphatidylinositol 4-kinase B: fwd (122395745).
(2) 1-Phosphatidyl-1D-myo-inositol 4-phosphate <=> 1-Phosphatidyl-D-myo-inositol 4,5-bisphosphate. ATP + 1-Phosphatidyl-1D-myo-inositol 4-phosphate <=> ADP + 1-Phosphatidyl-D-myo-inositol 4,5-bisphosphate (R03469, EC 2.7.1.68). Catalysed by 1-phosphatidylinositol-4-phosphate 5-kinase: PIP5K59B (122401269).
(3) 1-Phosphatidyl-D-myo-inositol 4,5-bisphosphate <=> D-myo-Inositol 1,4,5-trisphosphate. 1-Phosphatidyl-D-myo-inositol 4,5-bisphosphate + H2O <=> D-myo-Inositol 1,4,5-trisphosphate + 1,2-Diacyl-sn-glycerol (R03435, EC 3.1.4.11). Catalysed by phosphatidylinositol phospholipase C, gamma-1: sl (122397090); phosphatidylinositol phospholipase C, beta: 122396691, Plc21C (122397103), norpA (122402283); phosphatidylinositol phospholipase C, epsilon: 122404937.
(4) D-myo-Inositol 1,4,5-trisphosphate <=> 1D-myo-Inositol 1,3,4,5-tetrakisphosphate. ATP + D-myo-Inositol 1,4,5-trisphosphate <=> ADP + 1D-myo-Inositol 1,3,4,5-tetrakisphosphate (R03433, EC 2.7.1.127). Catalysed by 1D-myo-inositol-triphosphate 3-kinase: IP3K1 (122400696), IP3K2 (122404910).

[Glycosaminoglycan biosynthesis, linkage tetrasaccharide (module M00057, complete in this genome)]
(1) [Protein]-L-serine <=> (Xyl)1 (Ser)1. UDP-D-xylose + [Protein]-L-serine <=> UDP + G00154 (R05925, EC 2.4.2.26). Catalysed by protein xylosyltransferase: oxt (122396082).
(2) (Xyl)1 (Ser)1 <=> (Gal)1 (Xyl)1 (Ser)1. UDP-D-galactose + G00154 <=> UDP + G00155 (R05926, EC 2.4.1.133). Catalysed by xylosylprotein 4-beta-galactosyltransferase: beta4GalT7 (122396242).
(3) (Gal)1 (Xyl)1 (Ser)1 <=> (Gal)2 (Xyl)1 (Ser)1. UDP-D-galactose + G00155 <=> UDP + G00156 (R05927, EC 2.4.1.134). Catalysed by galactosylxylosylprotein 3-beta-galactosyltransferase: beta3GalTII (122403002), 122403764.
(4) (Gal)2 (Xyl)1 (Ser)1 <=> (Gal)2 (GlcA)1 (Xyl)1 (Ser)1. UDP-D-glucuronate + G00156 <=> UDP + G00157 (R05928, EC 2.4.1.135). Catalysed by galactosylgalactosylxylosylprotein 3-beta-glucuronosyltransferase 3: GlcAT-I (122402656).

[Glycine cleavage system (module M00621, complete in this genome)]
(1) Glycine + Lipoylprotein <=> [Protein]-S8-aminomethyldihydrolipoyllysine + CO2 (R03425, EC 1.4.4.2). Catalysed by glycine cleavage system P protein (glycine dehydrogenase): 122402405.
(2) [Protein]-S8-aminomethyldihydrolipoyllysine + Tetrahydrofolate <=> Dihydrolipoylprotein + 5,10-Methylenetetrahydrofolate + Ammonia (R04125, EC 2.1.2.10). Catalysed by glycine cleavage system T protein (aminomethyltransferase): 122399400.
(3) Dihydrolipoylprotein <=> Lipoylprotein. Dihydrolipoylprotein + NAD+ <=> Lipoylprotein + NADH + H+ (R03815, EC 1.8.1.4). Catalysed by dihydrolipoyl dehydrogenase: 122395990.
(4) From the substrate of step 2: Glycine + Tetrahydrofolate <=> Ammonia + 5,10-Methylenetetrahydrofolate. Glycine + Tetrahydrofolate + NAD+ <=> 5,10-Methylenetetrahydrofolate + Ammonia + CO2 + NADH + H+ (R01221, EC 1.4.1.27). Catalysed by glycine cleavage system P protein (glycine dehydrogenase): 122402405; dihydrolipoyl dehydrogenase: 122395990; glycine cleavage system T protein (aminomethyltransferase): 122399400; glycine cleavage system H protein: ppl (122395461).

[Galactose degradation, Leloir pathway, galactose => alpha-D-glucose-1P (module M00632, complete in this genome)]
(1) D-Galactose <=> alpha-D-Galactose (R10619, EC 5.1.3.3). Catalysed by aldose 1-epimerase: 122395507, 122399654, 122404564.
(2) alpha-D-Galactose <=> alpha-D-Galactose 1-phosphate. ATP + alpha-D-Galactose <=> ADP + alpha-D-Galactose 1-phosphate (R01092, EC 2.7.1.6). Catalysed by galactokinase: 122403898.
(3) alpha-D-Galactose 1-phosphate + UDP-glucose <=> UDP-alpha-D-galactose + D-Glucose 1-phosphate. UDP-glucose + alpha-D-Galactose 1-phosphate <=> D-Glucose 1-phosphate + UDP-alpha-D-galactose (R00955, EC 2.7.7.12). Catalysed by UDPglucose--hexose-1-phosphate uridylyltransferase: Galt (122397516).
(4) UDP-alpha-D-galactose <=> UDP-glucose. UDP-glucose <=> UDP-alpha-D-galactose (R00291, EC 5.1.3.2). Catalysed by UDP-glucose 4-epimerase: Gale (122397660), 122403405.

[Fatty acid biosynthesis, initiation (module M00082, complete in this genome)]
(1) Acetyl-CoA <=> Malonyl-CoA. ATP + Acetyl-CoA + HCO3- <=> ADP + Orthophosphate + Malonyl-CoA (R00742, EC 6.4.1.2). Catalysed by acetyl-CoA carboxylase / biotin carboxylase 1: ACC (122403309).
(2) Malonyl-CoA <=> Malonyl-[acyl-carrier protein]. Malonyl-CoA + Acyl-carrier protein <=> CoA + Malonyl-[acyl-carrier protein] (R01626, EC 2.3.1.39, 2.3.1.85). Catalysed by [acyl-carrier-protein] S-malonyltransferase: beg (122404878); fatty acid synthase, animal type: 122396376, FASN1.
(3) From the substrate of step 1: Acetyl-CoA <=> Acetyl-[acyl-carrier protein]. Acetyl-CoA + Acyl-carrier protein <=> CoA + Acetyl-[acyl-carrier protein] (R01624, EC 2.3.1.85). Catalysed by fatty acid synthase, animal type: 122396376, FASN1.
(4) Acetyl-[acyl-carrier protein] + Malonyl-[acyl-carrier protein] <=> Acetoacetyl-[acp]. Reaction R04355 (122396376, FASN1, 122398168), as in step 1 of module M00083.

[Triacylglycerol biosynthesis (module M00089, complete in this genome)]
(1) sn-Glycerol 3-phosphate <=> 1-Acyl-sn-glycerol 3-phosphate. sn-Glycerol 3-phosphate + Acyl-CoA <=> 1-Acyl-sn-glycerol 3-phosphate + CoA (R00851, EC 2.3.1.15). Catalysed by glycerol-3-phosphate O-acyltransferase 1/2: mino (122405346); glycerol-3-phosphate O-acyltransferase 3/4: Gpat4 (122394866).
(2) 1-Acyl-sn-glycerol 3-phosphate <=> Phosphatidate. Phosphatidate + CoA <=> 1-Acyl-sn-glycerol 3-phosphate + Acyl-CoA (R02241, EC 2.3.1.51). Catalysed by lysophosphatidate acyltransferase: Agpat1 (122398188); lysocardiolipin and lysophospholipid acyltransferase: 122404481; lysophosphatidic acid acyltransferase / lysophosphatidylinositol acyltransferase: 122398682.
(3) Phosphatidate <=> 1,2-Diacyl-sn-glycerol. Phosphatidate + H2O <=> 1,2-Diacyl-sn-glycerol + Orthophosphate (R02239, EC 3.1.3.4). Catalysed by phospholipid phosphatase: wun (122400489), 122402493; phosphatidate phosphatase LPIN: Lpin (122399891).
(4) 1,2-Diacyl-sn-glycerol <=> Triacylglycerol. Triacylglycerol + CoA <=> 1,2-Diacyl-sn-glycerol + Acyl-CoA (R02251, EC 2.3.1.20). Catalysed by diacylglycerol O-acyltransferase 1: mdy (122400133).

[UDP-GlcNAc biosynthesis, eukaryotes, Fru-6P => UDP-GlcNAc (module M00892, complete in this genome)]
(1) D-Fructose 6-phosphate <=> D-Glucosamine 6-phosphate. L-Glutamine + D-Fructose 6-phosphate <=> L-Glutamate + D-Glucosamine 6-phosphate (R00768, EC 2.6.1.16). Catalysed by glutamine---fructose-6-phosphate transaminase (isomerizing): 122405266.
(2) D-Glucosamine 6-phosphate <=> N-Acetyl-D-glucosamine 6-phosphate. Acetyl-CoA + D-Glucosamine 6-phosphate <=> CoA + N-Acetyl-D-glucosamine 6-phosphate (R02058, EC 2.3.1.4). Catalysed by glucosamine-phosphate N-acetyltransferase: Gnpnat (122398747).
(3) N-Acetyl-D-glucosamine 6-phosphate <=> N-Acetyl-alpha-D-glucosamine 1-phosphate (R08193, EC 5.4.2.3). Catalysed by phosphoacetylglucosamine mutase: nst (122402501).
(4) N-Acetyl-alpha-D-glucosamine 1-phosphate <=> UDP-N-acetyl-alpha-D-glucosamine. UTP + N-Acetyl-alpha-D-glucosamine 1-phosphate <=> Diphosphate + UDP-N-acetyl-alpha-D-glucosamine (R00416, EC 2.7.7.23). Catalysed by UDP-N-acetylglucosamine/UDP-N-acetylgalactosamine diphosphorylase: mmy (122404717).

[Proline metabolism (module M00972, complete in this genome)]
(1) L-Ornithine <=> L-Glutamate 5-semialdehyde. L-Ornithine + 2-Oxoglutarate <=> L-Glutamate 5-semialdehyde + L-Glutamate (R00667, EC 2.6.1.13). Catalysed by ornithine--oxo-acid transaminase: 122394820, 122405172.
(2) L-Glutamate 5-semialdehyde <=> (S)-1-Pyrroline-5-carboxylate. L-Glutamate 5-semialdehyde <=> (S)-1-Pyrroline-5-carboxylate + H2O (R03314). Non-enzymatic.
(3) (S)-1-Pyrroline-5-carboxylate <=> L-Proline. L-Proline + NAD+ <=> (S)-1-Pyrroline-5-carboxylate + NADH + H+ (R01248, EC 1.5.1.2). Catalysed by pyrroline-5-carboxylate reductase: P5cr (122395443), P5cr-2 (122396015). Alternatively: L-Proline + NADP+ <=> (S)-1-Pyrroline-5-carboxylate + NADPH + H+ (R01251, EC 1.5.1.2). Catalysed by pyrroline-5-carboxylate reductase: P5cr, P5cr-2.
(4) L-Proline <=> (S)-1-Pyrroline-5-carboxylate. L-Proline + Quinone <=> (S)-1-Pyrroline-5-carboxylate + Hydroquinone (R01253, EC 1.5.5.2). Catalysed by proline dehydrogenase: slgA (122396264).

[Serine biosynthesis, glycerate-3P => serine (module M00020, complete in this genome)]
(1) 3-Phospho-D-glycerate <=> 3-Phosphonooxypyruvate. 3-Phospho-D-glycerate + NAD+ <=> 3-Phosphonooxypyruvate + NADH + H+ (R01513, EC 1.1.1.95). Catalysed by D-3-phosphoglycerate dehydrogenase / 2-oxoglutarate reductase: 122403409.
(2) 3-Phosphonooxypyruvate <=> O-Phospho-L-serine. O-Phospho-L-serine + 2-Oxoglutarate <=> 3-Phosphonooxypyruvate + L-Glutamate (R04173, EC 2.6.1.52). Catalysed by phosphoserine aminotransferase: 122395397.
(3) O-Phospho-L-serine <=> L-Serine. O-Phospho-L-serine + H2O <=> L-Serine + Orthophosphate (R00582, EC 3.1.3.3). Catalysed by phosphoserine phosphatase: aay (122394950).

[GABA (gamma-Aminobutyrate) shunt (module M00027, complete in this genome)]
(1) L-Glutamate <=> 4-Aminobutanoate. L-Glutamate <=> 4-Aminobutanoate + CO2 (R00261, EC 4.1.1.15). Catalysed by glutamate decarboxylase: Gad1 (122404978).
(2) 4-Aminobutanoate <=> Succinate semialdehyde. 4-Aminobutanoate + 2-Oxoglutarate <=> Succinate semialdehyde + L-Glutamate (R01648, EC 2.6.1.19). Catalysed by 4-aminobutyrate aminotransferase / (S)-3-amino-2-methylpropionate transaminase: 122398329, Gabat (122400926).
(3) Succinate semialdehyde <=> Succinate. Succinate semialdehyde + NAD+ + H2O <=> Succinate + NADH + H+ (R00713, EC 1.2.1.24). Catalysed by succinate-semialdehyde dehydrogenase: Ssadh (122401644).

[C10-C20 isoprenoid biosynthesis, non-plant eukaryotes (module M00367, complete in this genome)]
(1) Dimethylallyl diphosphate + Isopentenyl diphosphate <=> Geranyl diphosphate. Dimethylallyl diphosphate + Isopentenyl diphosphate <=> Diphosphate + Geranyl diphosphate (R01658, EC 2.5.1.1). Catalysed by farnesyl diphosphate synthase: Fpps (122402911); geranylgeranyl diphosphate synthase, type III: 122397341, 122397384, 122397385, 122397386, 122397387.
(2) Geranyl diphosphate + Isopentenyl diphosphate <=> trans,trans-Farnesyl diphosphate. Geranyl diphosphate + Isopentenyl diphosphate <=> Diphosphate + trans,trans-Farnesyl diphosphate (R02003, EC 2.5.1.10). Catalysed by farnesyl diphosphate synthase: Fpps; geranylgeranyl diphosphate synthase, type III: 122397341, 122397384, 122397385, 122397386, 122397387.
(3) trans,trans-Farnesyl diphosphate + Isopentenyl diphosphate <=> Geranylgeranyl diphosphate. trans,trans-Farnesyl diphosphate + Isopentenyl diphosphate <=> Diphosphate + Geranylgeranyl diphosphate (R02061, EC 2.5.1.29). Catalysed by geranylgeranyl diphosphate synthase, type III: 122397341, 122397384, 122397385, 122397386, 122397387.

[Inositol phosphate metabolism, Ins(1,3,4)P3 => phytate (module M00132, complete in this genome)]
(1) 1D-myo-Inositol 1,3,4-trisphosphate <=> 1D-myo-Inositol 1,3,4,6-tetrakisphosphate. ATP + 1D-myo-Inositol 1,3,4-trisphosphate <=> ADP + 1D-myo-Inositol 1,3,4,6-tetrakisphosphate (R03429, EC 2.7.1.159). Catalysed by inositol-1,3,4-trisphosphate 5/6-kinase / inositol-tetrakisphosphate 1-kinase: 122402622.
(2) 1D-myo-Inositol 1,3,4,6-tetrakisphosphate <=> 1D-myo-Inositol 1,3,4,5,6-pentakisphosphate. ATP + 1D-myo-Inositol 1,3,4,6-tetrakisphosphate <=> ADP + 1D-myo-Inositol 1,3,4,5,6-pentakisphosphate (R03478, EC 2.7.1.140). Catalysed by inositol-polyphosphate multikinase: Ipk2 (122402198).
(3) 1D-myo-Inositol 1,3,4,5,6-pentakisphosphate <=> Phytic acid. Phytic acid + ADP <=> 1D-myo-Inositol 1,3,4,5,6-pentakisphosphate + ATP (R05202, EC 2.7.1.158). Catalysed by inositol-pentakisphosphate 2-kinase: Ipk1 (122400585).

[Glycosaminoglycan biosynthesis, heparan sulfate backbone (module M00059, complete in this genome)]
(1) (Gal)2 (GlcA)1 (Xyl)1 (Ser)1 <=> (Gal)2 (GlcA)1 (GlcNAc)1 (Xyl)1 (Ser)1. UDP-N-acetyl-D-glucosamine + G00157 <=> UDP + G00162 (R05930, EC 2.4.1.223). Catalysed by alpha-1,4-N-acetylglucosaminyltransferase EXTL3: botv (122400966).
(2) (Gal)2 (GlcA)1 (GlcNAc)1 (Xyl)1 (Ser)1 <=> (Gal)2 (GlcA)2 (GlcNAc)1 (Xyl)1 (Ser)1. UDP-D-glucuronate + G00162 <=> UDP + G00163 (R05935, EC 2.4.1.225). Catalysed by glucuronyl/N-acetylglucosaminyl transferase EXT1: ttv (122404430); glucuronyl/N-acetylglucosaminyl transferase EXT2: sotv (122399622).
(3) (Gal)2 (GlcA)2 (GlcNAc)1 (Xyl)1 (Ser)1 <=> (Gal)2 (GlcA)2 (GlcNAc)2 (Xyl)1 (Ser)1. UDP-N-acetyl-D-glucosamine + G00163 <=> UDP + G00164 (R05936, EC 2.4.1.224). Catalysed by alpha-1,4-N-acetylglucosaminyltransferase EXTL3: botv.

[Proline biosynthesis, glutamate => proline (module M00015, complete in this genome)]
(1) L-Glutamate <=> L-Glutamyl 5-phosphate. ATP + L-Glutamate <=> ADP + L-Glutamyl 5-phosphate (R00239, EC 2.7.2.11). Catalysed by delta-1-pyrroline-5-carboxylate synthetase: P5CS (122399997).
(2) L-Glutamyl 5-phosphate <=> L-Glutamate 5-semialdehyde. L-Glutamate 5-semialdehyde + Orthophosphate + NADP+ <=> L-Glutamyl 5-phosphate + NADPH + H+ (R03313, EC 1.2.1.41). Catalysed by delta-1-pyrroline-5-carboxylate synthetase: P5CS.
(3) L-Glutamate 5-semialdehyde <=> (S)-1-Pyrroline-5-carboxylate. L-Glutamate 5-semialdehyde <=> (S)-1-Pyrroline-5-carboxylate + H2O (R03314). Non-enzymatic.
(4) (S)-1-Pyrroline-5-carboxylate <=> L-Proline. Reaction R01251 (P5cr, P5cr-2), as in step 3 of module M00972.

[Acylglycerol degradation (module M00098, complete in this genome)]
(1) Triacylglycerol <=> 1,2-Diacyl-sn-glycerol. Triacylglycerol + H2O <=> 1,2-Diacyl-sn-glycerol + Fatty acid (R02250, EC 3.1.1.3). Catalysed by pancreatic triacylglycerol lipase: 122396519; pancreatic lipase-related protein 1: 122405158; pancreatic lipase-related protein 2: 122395686; patatin-like phospholipase domain-containing protein 2: bmm (122399516).
(2) 1,2-Diacyl-sn-glycerol <=> 1-Acylglycerol. 1,2-Diacyl-sn-glycerol + H2O <=> 1-Acylglycerol + Fatty acid (R02687, EC 3.1.1.3). Catalysed by pancreatic triacylglycerol lipase: 122396519; pancreatic lipase-related protein 1: 122405158; pancreatic lipase-related protein 2: 122395686; patatin-like phospholipase domain-containing protein 2: bmm.
(3) 1-Acylglycerol <=> Glycerol. 1-Acylglycerol + H2O <=> Glycerol + Fatty acid (R01351, EC 3.1.1.23). Catalysed by abhydrolase domain-containing protein 16A: 122395044.

[UDP-Glc biosynthesis, Glc => UDP-Glc (module M00549, complete in this genome)]
(1) alpha-D-Glucose <=> alpha-D-Glucose 6-phosphate. Reaction R01786 (122404840, Hex-A), as in step 1 of module M00001.
(2) alpha-D-Glucose 6-phosphate <=> D-Glucose 1-phosphate. D-Glucose 1-phosphate <=> alpha-D-Glucose 6-phosphate (R00959, EC 5.4.2.2). Catalysed by phosphoglucomutase: Pgm1 (122405391); phosphoglucomutase / phosphopentomutase: Pgm2a (122399761).
(3) D-Glucose 1-phosphate <=> UDP-glucose. UTP + D-Glucose 1-phosphate <=> Diphosphate + UDP-glucose (R00289, EC 2.7.7.9). Catalysed by UTP--glucose-1-phosphate uridylyltransferase: UGP (122397580).

[Phosphatidylcholine (PC) biosynthesis, choline => PC (module M00090, complete in this genome)]
(1) Choline <=> Choline phosphate. ATP + Choline <=> ADP + Choline phosphate (R01021, EC 2.7.1.32). Catalysed by choline/ethanolamine kinase: 122395833.
(2) Choline phosphate <=> CDP-choline. CTP + Choline phosphate <=> Diphosphate + CDP-choline (R01890, EC 2.7.7.15). Catalysed by choline-phosphate cytidylyltransferase: 122400675.
(3) CDP-choline <=> Phosphatidylcholine. CDP-choline + 1,2-Diacyl-sn-glycerol <=> CMP + Phosphatidylcholine (R01321, EC 2.7.8.2). Catalysed by choline/ethanolamine phosphotransferase: bbc (122405040).

[Phosphatidylethanolamine (PE) biosynthesis, ethanolamine => PE (module M00092, complete in this genome)]
(1) Ethanolamine <=> Ethanolamine phosphate. ATP + Ethanolamine <=> ADP + Ethanolamine phosphate (R01468, EC 2.7.1.82). Catalysed by ethanolamine kinase: eas (122403482); choline/ethanolamine kinase: 122395833.
(2) Ethanolamine phosphate <=> CDP-ethanolamine. CTP + Ethanolamine phosphate <=> Diphosphate + CDP-ethanolamine (R02038, EC 2.7.7.14). Catalysed by ethanolamine-phosphate cytidylyltransferase: Pect (122403794).
(3) CDP-ethanolamine <=> Phosphatidylethanolamine. CDP-ethanolamine + 1,2-Diacyl-sn-glycerol <=> CMP + Phosphatidylethanolamine (R02057, EC 2.7.8.1). Catalysed by ethanolaminephosphotransferase: 122400225; choline/ethanolamine phosphotransferase: bbc.

[Glycogen biosynthesis, glucose-1P => glycogen/starch (module M00854, complete in this genome)]
(1) D-Glucose 1-phosphate <=> UDP-glucose. Reaction R00289 (UGP), as in step 3 of module M00549.
(2) UDP-glucose <=> Amylose. UDP-glucose + Amylose <=> UDP + Amylose (R00292, EC 2.4.1.11). Catalysed by glycogen synthase: GlyS (122395870); glycogenin: 122404050.
(3) From the substrate of step 1: D-Glucose 1-phosphate <=> ADP-glucose. Reaction R00948. No gene is listed for this step.
(4) ADP-glucose <=> Amylose. Reaction R02421. No gene is listed for this step.
(5) Amylose <=> Starch (R02110, EC 2.4.1.18). Catalysed by 1,4-alpha-glucan branching enzyme: AGBE (122400967).

[Lipoic acid biosynthesis, animals and bacteria, octanoyl-ACP => dihydrolipoyl-H => dihydrolipoyl-E2 (module M00883, complete in this genome)]
(1) Octanoyl-[acp] <=> [Glycine cleavage system H]-N6-octanoyl-L-lysine. Octanoyl-[acp] + Glycine cleavage system H <=> [Glycine cleavage system H]-N6-octanoyl-L-lysine + Acyl-carrier protein (R12428, EC 2.3.1.181). Catalysed by lipoyl(octanoyl) transferase 2: Lipt2 (122404509).
(2) [Glycine cleavage system H]-N6-octanoyl-L-lysine <=> Dihydrolipoylprotein. [Glycine cleavage system H]-N6-octanoyl-L-lysine + [Fe-S] cluster scaffold protein carrying a [4Fe-4S]2+ cluster + 2 S-Adenosyl-L-methionine + 2 Reduced [2Fe-2S] ferredoxin + 8 H+ <=> Dihydrolipoylprotein + [Fe-S] cluster scaffold protein + 2 Hydrogen sulfide + 4 Fe2+ + 2 L-Methionine + 2 5'-Deoxyadenosine + 2 Oxidized [2Fe-2S] ferredoxin (R12424, EC 2.8.1.8). Catalysed by lipoyl synthase: Las (122403848).
(3) Dihydrolipoylprotein <=> Enzyme N6-(dihydrolipoyl)lysine. Dihydrolipoylprotein + Lipoyl-carrier protein E2 <=> Glycine cleavage system H + Enzyme N6-(dihydrolipoyl)lysine (R12432, EC 2.3.1.204). Catalysed by lipoyltransferase 1: Lipt1 (122398273).

[GPI-anchor remodeling (module M00983, complete in this genome)]
(1) C22970 <=> C22971. C22970 + H2O <=> C22971 + Hexadecanoic acid (R13398, EC 3.-.-.-). Catalysed by GPI inositol-deacylase: PGAP1 (122404164).
(2) C22971 <=> C22963. C22971 + H2O <=> C22963 + Ethanolamine phosphate (R13399, EC 3.1.-.-). Catalysed by ethanolamine phosphate phosphodiesterase: PGAP5 (122404671).
(3) C22963 <=> C22964. C22963 + H2O <=> C22964 + Unsaturated fatty acid (R13394, EC 3.1.1.-). Catalysed by post-GPI attachment to proteins factor 3: PGAP3 (122395754).
(4) C22964 <=> C22965. Reaction R13396. No gene is listed for this step.

[Molting hormone biosynthesis, insects, 2,22,25-trideoxyecdysone => ecdysone => 20-hydroxyecdysone (module M01013, complete in this genome)]
(1) 2,22,25-Trideoxyecdysone <=> 2,22-Dideoxyecdysone (R08133, EC 1.14.-.-). Catalysed by ecdysteroid 25-hydroxylase: phtm (122400970).
(2) 2,22-Dideoxyecdysone <=> 2-Deoxyecdysone. 2,22-Dideoxyecdysone + Oxygen + 2 Reduced adrenal ferredoxin + 2 H+ <=> 2-Deoxyecdysone + 2 Oxidized adrenal ferredoxin + H2O (R08134, EC 1.14.15.44). Catalysed by 3-dehydro-2,22-dideoxyecdysone 22-hydroxylase: dib (122397116).
(3) 2-Deoxyecdysone <=> Ecdysone (R08135, EC 1.14.-.-). Catalysed by ecdysteroid 2-hydroxylase: sad (122398546).
(4) Ecdysone <=> 20-Hydroxyecdysone. Ecdysone + Reduced acceptor + Oxygen <=> 20-Hydroxyecdysone + Acceptor + H2O (R02374, EC 1.14.99.22). Catalysed by ecdysone 20-monooxygenase: shd (122399165).

[GDP-Man biosynthesis, Man => GDP-Man (module M01015, complete in this genome)]
(1) D-Mannose <=> D-Mannose 6-phosphate. ATP + D-Mannose <=> ADP + D-Mannose 6-phosphate (R01326, EC 2.7.1.1). Catalysed by hexokinase: 122404840, Hex-A.
(2) D-Mannose 6-phosphate <=> D-Mannose 1-phosphate (R01818, EC 5.4.2.8). Catalysed by phosphomannomutase: Pmm2 (122396454).
(3) D-Mannose 1-phosphate <=> GDP-mannose. GTP + D-Mannose 1-phosphate <=> Diphosphate + GDP-mannose (R00885, EC 2.7.7.13). Catalysed by mannose-1-phosphate guanylyltransferase: Gmppa (122400151), Gmppb (122404718).

[Polyamine biosynthesis, arginine => ornithine => putrescine (module M00134, complete in this genome)]
(1) L-Arginine <=> L-Ornithine. L-Arginine + H2O <=> L-Ornithine + Urea (R00551, EC 3.5.3.1). Catalysed by arginase: arg (122399584).
(2) L-Ornithine <=> Putrescine. L-Ornithine <=> Putrescine + CO2 (R00670, EC 4.1.1.17). Catalysed by ornithine decarboxylase: 122399397, 122401942.

[Glutathione biosynthesis, glutamate => glutathione (module M00118, complete in this genome)]
(1) L-Glutamate <=> gamma-L-Glutamyl-L-cysteine. ATP + L-Glutamate + L-Cysteine <=> ADP + Orthophosphate + gamma-L-Glutamyl-L-cysteine (R00894, EC 6.3.2.2). Catalysed by glutamate---cysteine ligase catalytic subunit: Gclc (122398689); glutamate---cysteine ligase regulatory subunit: Gclm (122399418).
(2) gamma-L-Glutamyl-L-cysteine <=> Glutathione. ATP + gamma-L-Glutamyl-L-cysteine + Glycine <=> ADP + Orthophosphate + Glutathione (R00497, EC 6.3.2.3). Catalysed by glutathione synthase: 122399565, 122402485.

[Sphingosine degradation (module M00100, complete in this genome)]
(1) Sphingosine <=> Sphingosine 1-phosphate. Sphingosine + ATP <=> Sphingosine 1-phosphate + ADP (R01926, EC 2.7.1.91). Catalysed by sphingosine kinase: Sk2 (122401397).
(2) Sphingosine 1-phosphate <=> Ethanolamine phosphate. Sphingosine 1-phosphate <=> Ethanolamine phosphate + Hexadecenal (R06516, EC 4.1.2.27). Catalysed by sphinganine-1-phosphate aldolase: Sply (122401664).

[Glycogen degradation, glycogen => glucose-6P (module M00855, complete in this genome)]
(1) Starch <=> D-Glucose 1-phosphate. Starch + Orthophosphate <=> Amylose + D-Glucose 1-phosphate (R02111, EC 2.4.1.1). Catalysed by glycogen phosphorylase: Glyp (122397034); glycogen debranching enzyme: 122395952.
(2) D-Glucose 1-phosphate <=> D-Glucose 6-phosphate (R08639, EC 5.4.2.2). Catalysed by phosphoglucomutase: Pgm1.

[GDP-L-Fuc biosynthesis, GDP-Man => GDP-L-Fuc (module M01016, complete in this genome)]
(1) GDP-mannose <=> GDP-4-dehydro-6-deoxy-D-mannose. GDP-mannose <=> GDP-4-dehydro-6-deoxy-D-mannose + H2O (R00888, EC 4.2.1.47). Catalysed by GDPmannose 4,6-dehydratase: Gmd (122395046).
(2) GDP-4-dehydro-6-deoxy-D-mannose <=> GDP-L-fucose. GDP-L-fucose + NADP+ <=> GDP-4-dehydro-6-deoxy-D-mannose + NADPH + H+ (R05692, EC 1.1.1.271). Catalysed by GDP-L-fucose synthase: Gmer (122403279).

[N-glycan precursor biosynthesis (module M00055, partly present)]
(1) Dolichyl phosphate <=> N-Acetyl-D-glucosaminyldiphosphodolichol. UDP-N-acetyl-alpha-D-glucosamine + Dolichyl phosphate <=> UMP + N-Acetyl-D-glucosaminyldiphosphodolichol (R05969, EC 2.7.8.15). Catalysed by UDP-N-acetylglucosamine--dolichyl-phosphate N-acetylglucosaminephosphotransferase: Alg7 (122401534).
(2) N-Acetyl-D-glucosaminyldiphosphodolichol <=> N,N'-Chitobiosyldiphosphodolichol. UDP-N-acetyl-D-glucosamine + N-Acetyl-D-glucosaminyldiphosphodolichol <=> UDP + N,N'-Chitobiosyldiphosphodolichol (R05970, EC 2.4.1.141). Catalysed by beta-1,4-N-acetylglucosaminyltransferase: 122404568, Alg13 (122404666).
(3) N,N'-Chitobiosyldiphosphodolichol <=> (GlcNAc)2 (Man)1 (PP-Dol)1. GDP-D-mannose + N,N'-Chitobiosyldiphosphodolichol <=> GDP + G00003 (R05972, EC 2.4.1.142). Catalysed by beta-1,4-mannosyltransferase: Alg1 (122397180).
(4) (GlcNAc)2 (Man)1 (PP-Dol)1 <=> (GlcNAc)2 (Man)2 (PP-Dol)1. GDP-D-mannose + G00003 <=> GDP + G00004 (R05973, EC 2.4.1.132). Catalysed by alpha-1,3/alpha-1,6-mannosyltransferase: Alg2 (122396791).
(5) (GlcNAc)2 (Man)2 (PP-Dol)1 <=> (GlcNAc)2 (Man)3 (PP-Dol)1. GDP-D-mannose + G00004 <=> GDP + G00005 (R06238, EC 2.4.1.257). Catalysed by alpha-1,3/alpha-1,6-mannosyltransferase: Alg2.
(6) (GlcNAc)2 (Man)3 (PP-Dol)1 <=> (GlcNAc)2 (Man)4 (PP-Dol)1. G00005 + GDP-D-mannose <=> G10526 + GDP (R06127, EC 2.4.1.131). Catalysed by alpha-1,2-mannosyltransferase: Alg11 (122396000).
(7) (GlcNAc)2 (Man)4 (PP-Dol)1 <=> (GlcNAc)2 (Man)5 (PP-Dol)1. G10526 + GDP-D-mannose <=> G00006 + GDP (R06128, EC 2.4.1.131). Catalysed by alpha-1,2-mannosyltransferase: Alg11.
(8) (GlcNAc)2 (Man)5 (PP-Dol)1 <=> (GlcNAc)2 (Man)6 (PP-Dol)1. Dolichyl phosphate D-mannose + G00006 <=> Dolichyl phosphate + G10595 (R06258, EC 2.4.1.258). Catalysed by alpha-1,3-mannosyltransferase: Alg3 (122397280).
(9) (GlcNAc)2 (Man)6 (PP-Dol)1 <=> (GlcNAc)2 (Man)7 (PP-Dol)1. Dolichyl phosphate D-mannose + G10595 <=> Dolichyl phosphate + G10596 (R06259, EC 2.4.1.259). Catalysed by alpha-1,2-mannosyltransferase: Alg9 (122401183).
(10) (GlcNAc)2 (Man)7 (PP-Dol)1 <=> (GlcNAc)2 (Man)8 (PP-Dol)1. Dolichyl phosphate D-mannose + G10596 <=> Dolichyl phosphate + G10597 (R06260, EC 2.4.1.260). Catalysed by alpha-1,6-mannosyltransferase: Alg12 (122398797).
(11) (GlcNAc)2 (Man)8 (PP-Dol)1 <=> (GlcNAc)2 (Man)9 (PP-Dol)1. Dolichyl phosphate D-mannose + G10597 <=> Dolichyl phosphate + G00007 (R06261, EC 2.4.1.261). Catalysed by alpha-1,2-mannosyltransferase: Alg9.
(12) From the substrate of step 1: Dolichyl phosphate <=> Dolichyl beta-D-glucosyl phosphate. UDP-glucose + Dolichyl phosphate <=> UDP + Dolichyl beta-D-glucosyl phosphate (R01005, EC 2.4.1.117). Catalysed by dolichyl-phosphate beta-glucosyltransferase: wol (122397780).
